A KEGG organism pathway
Organism: Rhodopseudomonas palustris BisB5 (Prokaryotes > Bacteria > Alphaproteobacteria > Rhodopseudomonas)
Genes are placed on KEGG's reference pathway by orthology. The organism may not use every step.

[Genes]
* RPD_2952: Polyphosphate kinase [K00937; EC 2.7.4.1]
* RPD_0227: Polyribonucleotide nucleotidyltransferase [K00962; EC 2.7.7.8]
* RPD_1299: Polynucleotide adenylyltransferase region [K00970; EC 2.7.7.19]
* RPD_2816: enolase [K01689; EC 4.2.1.11]
* RPD_0428: transcription termination factor Rho [K03628]
* RPD_4412: ATP-dependent DNA helicase RecQ [K03654; EC 5.6.2.4]
* RPD_2594: host factor-I protein [K03666]
* RPD_0391: molecular chaperone DnaK [K04043]
* RPD_2227: chaperonin GroEL [K04077; EC 5.6.1.7]
* RPD_4127: chaperonin GroEL [K04077; EC 5.6.1.7]
* RPD_3218: DEAD/DEAH box helicase-like [K05592; EC 5.6.2.7]
* RPD_2442: RNAse E [K08300; EC 3.1.26.12]
* RPD_3511: DEAD/DEAH box helicase-like [K11927; EC 5.6.2.7]
* RPD_3034: RNAse R [K12573; EC 3.1.13.1]
* RPD_2870: ribonuclease J [K12574; EC 3.1.-.-]
* RPD_4178: protein of unknown function DUF344 [K22468; EC 2.7.4.34]

This pathway is RNA degradation - Rhodopseudomonas palustris BisB5.
KEGG pathway rpd03018
Class: Genetic Information Processing > Folding, sorting and degradation

The correct processing, quality control and turnover of cellular RNA molecules are critical to many aspects in the expression of genetic information. In eukaryotes, two major pathways of mRNA decay exist and both pathways are initiated by poly(A) shortening of the mRNA. In the 5' to 3' pathway, this is followed by decapping which then permits the 5' to 3' exonucleolytic degradation of transcripts. In the 3' to 5' pathway, the exosome, a large multisubunit complex, plays a key role. The exosome exists in archaeal cells, too. In bacteria, endoribonuclease E, a key enzyme involved in RNA decay and processing, organizes a protein complex called degradosome. RNase E or R interacts with the phosphate-dependent exoribonuclease polynucleotide phosphorylase, DEAD-box helicases, and additional factors in the RNA-degrading complex.
